TRANSPORT, MITOCHONDRIAL in an organism or community that the file does not name (part 2 of 2)
Subsystem of R_reduced_model_CF_ZeLa_P4_Bio145 (LewisLabUCSD/iCHO3K), a genome-scale metabolic model of an organism or community that the file does not name. It holds 435 reactions and 91 genes.

214. Mitochondrial Carrier (MC) TCDB:2.A.29.7.2 (r2387)
   proton [cytosol] + isocitrate [cytosol] + (s)-malate(2-) [mitochondrion] -> proton [mitochondrion] + isocitrate [mitochondrion] + (s)-malate(2-) [cytosol]
   Genes: Slc25a1

215. Mitochondrial Carrier (MC) TCDB:2.A.29.7.2 (r2388)
   proton [cytosol] + isocitrate [cytosol] + oxalate [mitochondrion] -> proton [mitochondrion] + isocitrate [mitochondrion] + oxalate [cytosol]
   Genes: Slc25a1

216. Mitochondrial Carrier (MC) TCDB:2.A.29.2.7 (r2420)
   phosphate [mitochondrion] + oxalate [cytosol] <-> phosphate [cytosol] + oxalate [mitochondrion]
   Genes: Slc25a10

217. Mitochondrial Carrier (MC) TCDB:2.A.29.7.2 (r2384)
   proton [cytosol] + citrate [cytosol] + oxalate [mitochondrion] -> proton [mitochondrion] + citrate [mitochondrion] + oxalate [cytosol]
   Genes: Slc25a1

218. Mitochondrial Carrier (MC) TCDB:2.A.29.7.2 (r2392)
   proton [cytosol] + oxalate [mitochondrion] + cis-aconitate(3-); (1z)-prop-1-ene-1,2,3-tricarboxylat [cytosol] -> proton [mitochondrion] + oxalate [cytosol] + cis-aconitate(3-); (1z)-prop-1-ene-1,2,3-tricarboxylat [mitochondrion]
   Genes: Slc25a1

219. Mitochondrial Carrier (MC) TCDB:2.A.29.7.2 (r2391)
   proton [cytosol] + (s)-malate(2-) [mitochondrion] + cis-aconitate(3-); (1z)-prop-1-ene-1,2,3-tricarboxylat [cytosol] -> proton [mitochondrion] + (s)-malate(2-) [cytosol] + cis-aconitate(3-); (1z)-prop-1-ene-1,2,3-tricarboxylat [mitochondrion]
   Genes: Slc25a1

220. L-glutamine transport via electroneutral transporter (GLNtm)
   l-glutamine [cytosol] -> l-glutamine [mitochondrion]

221. glutamate semi-aldehyde transport, mitochondrial (GLU5SAtmc)
   l-glutamate 5-semialdehyde [mitochondrion] <-> l-glutamate 5-semialdehyde [cytosol]

222. glyoxylate transport, mitochondrial (GLXtm)
   glyoxylate [cytosol] <-> glyoxylate [mitochondrion]

223. Glycine betaine transport via diffusion (mitochondria to cytosol) (GLYBtm)
   glycine betaine [mitochondrion] <-> glycine betaine [cytosol]

224. Transport of Glycolate, Mitochondrial (GLYCLTtm)
   glycolate c2h3o3 [mitochondrion] <-> glycolate c2h3o3 [cytosol]

225. glycerol transport (GLYCtm)
   glycerol [cytosol] <-> glycerol [mitochondrion]

226. glycine passive transport to mitochondria (GLYtm)
   glycine [cytosol] <-> glycine [mitochondrion]

227. guanosine facilated transport in mitochondria (GSNtm)
   guanosine [cytosol] <-> guanosine [mitochondrion]
   Genes: LOC100754792

228. GTP diffusion in mitochondrion (GTPtm)
   gtp c10h12n5o14p3 [cytosol] <-> gtp c10h12n5o14p3 [mitochondrion]
   Genes: Slc25a36

229. hydrogen peroxide mitochondrial transport (H2O2tm)
   hydrogen peroxide [cytosol] <-> hydrogen peroxide [mitochondrion]

230. H2O transport, mitochondrial (H2Otm)
   h2o [cytosol] <-> h2o [mitochondrion]
   Genes: Aqp8 or Aqp9

231. Hydrogen sulfide diffusion between the cytosol and mitochondria (H2St_m)
   hydrosulfide [cytosol] -> hydrosulfide [mitochondrion]

232. Transport of 7, 10, 13-Hexadecatrienoic Acid into Cytosol (HEXDTRtm)
   proton [cytosol] + (z,z,z)-7,10,13-hexadecatrienoic acid [mitochondrion] -> proton [mitochondrion] + (z,z,z)-7,10,13-hexadecatrienoic acid [cytosol]
   Genes: Ucp1

233. Hydroxymethylglutaryl-CoA reversible mitochondrial transport (HMGCOAtm)
   hydroxymethylglutaryl coa c27h39n7o20p3s [cytosol] <-> hydroxymethylglutaryl coa c27h39n7o20p3s [mitochondrion]

234. Cholate Coenzyme A Ligase (HMR_1620)
   3alpha,7alpha,12alpha-trihydroxy-5beta-cholestanoate [cytosol] <-> 3alpha,7alpha,12alpha-trihydroxy-5beta-cholestanoate [mitochondrion]
   Genes: Slc27a5 or Slc27a2

235. 7Alpha-Hydroxycholest-4-En-3-One 12Alpha-Hydroxylase (HMR_1630)
   (25r)-3alpha,7alpha,12alpha-trihydroxy-5beta-cholestan-26-oyl coenzyme a [cytosol] <-> (25r)-3alpha,7alpha,12alpha-trihydroxy-5beta-cholestan-26-oyl coenzyme a [mitochondrion]
   Genes: LOC100770995

236. Cholate Coenzyme A Ligase (HMR_1666)
   cholate c [mitochondrion] -> cholate c [cytosol]
   Genes: Slc27a5 or Slc27a2

237. Propanoyl Coenzyme A C-Acyltransferase (HMR_1694)
   3alpha,7alpha-dihydroxy-5beta-cholestanate [cytosol] <-> 3alpha,7alpha-dihydroxy-5beta-cholestanate [mitochondrion]
   Genes: LOC100754813 or Hadhb or Myo5b or Acaa2

238. HMR 4756 (HMR_4756)
   protoporphyrin [cytosol] <-> protoporphyrin [mitochondrion]
   Genes: Abcb6

239. HMR_5420
   iron (fe2+) [cytosol] -> iron (fe2+) [mitochondrion]
   Genes: Slc25a37 or Slc25a28

240. HMR 7757 (HMR_7757)
   proton [cytosol] + succinyl coenzyme a [cytosol] <-> proton [mitochondrion] + succinyl-coa [mitochondrion]
   Genes: Dbi

241. Transport of Trans-Delta-2-Heptadecanoic Acid, Mitochondrial (HPDECEtm)
   proton [cytosol] + trans-delta-2-heptadecanoic acid [mitochondrion] -> proton [mitochondrion] + trans-delta-2-heptadecanoic acid [cytosol]
   Genes: Ucp1

242. Uncoupling protein (Htm)
   proton [mitochondrial intermembrane space] -> proton [mitochondrion]
   Genes: Slc25a14 or Ucp3 or Ucp3 or LOC100758980 or Slc25a14 or Ucp1 or Slc25a27

243. Isoleucine mitochondrial transport (ILEt5m)
   l-isoleucine [cytosol] <-> l-isoleucine [mitochondrion]

244. Indole 3 acetate mitochondrial transport via diffusion (IND3ACtm)
   indole 3 acetate c10h8no2 [cytosol] <-> indole 3 acetate c10h8no2 [mitochondrion]

245. inosine facilated transport in mitochondria (INStm)
   inosine [cytosol] <-> inosine [mitochondrion]
   Genes: LOC100754792

246. ITP diffusion in mitochondrion (ITPtm)
   itp c10h11n4o14p3 [cytosol] <-> itp(3-) [mitochondrion]
   Genes: Slc25a36

247. L-lactate transport via diffusion (cytosol to mitochondria) (L_LACtcm)
   (s)-lactate [cytosol] -> (s)-lactate [mitochondrion]
   Genes: Aqp9

248. L-lactate transport, mitochondrial (L_LACtm)
   proton [cytosol] + (s)-lactate [cytosol] <-> proton [mitochondrion] + (s)-lactate [mitochondrion]
   Genes: Slc16a1

249. leucine mitochondrial transport (LEUt5m)
   l-leucine [cytosol] <-> l-leucine [mitochondrion]

250. N-acetyl-L-aspartate transport (mitochondria to cytosol) (NACASPtm)
   n-acetyl-l-aspartate [mitochondrion] -> n-acetyl-l-aspartate [cytosol]

251. transport of NAD into mitochondria (NADtm)
   nicotinamide adenine dinucleotide [cytosol] <-> nicotinamide adenine dinucleotide [mitochondrion]
   Genes: LOC100754521

252. sodium proton antiporter (H:NA is 1:1) (NAtm)
   proton [mitochondrion] + sodium [cytosol] <-> proton [cytosol] + sodium (1+) [mitochondrion]
   Genes: Slc9b2

253. calcium / sodium antiporter (1:3), mitochondrial (CAtm7)
   3 sodium [cytosol] + calcium(2+) [mitochondrion] <-> calcium [cytosol] + 3 sodium (1+) [mitochondrion]
   Genes: Slc8a3 or Slc8a1 or Slc8a2

254. ADP, calcium cotransport (ADPt4)
   adp c10h12n5o10p2 [cytosol] + calcium [cytosol] -> adp c10h12n5o10p2 [mitochondrion] + calcium(2+) [mitochondrion]
   Genes: Slc25a23 or Slc25a25

255. AMP, calcium cotransport (AMPt4)
   amp c10h12n5o7p [cytosol] + calcium [cytosol] -> amp c10h12n5o7p [mitochondrion] + calcium(2+) [mitochondrion]
   Genes: Slc25a23 or Slc25a24 or Slc25a25

256. ATP, calcium cotransport (ATPt4)
   atp c10h12n5o13p3 [cytosol] + calcium [cytosol] -> atp c10h12n5o13p3 [mitochondrion] + calcium(2+) [mitochondrion]
   Genes: Slc25a23 or Slc25a25

257. Calcium uptake, mitochondrial (CA2tm)
   calcium [cytosol] -> calcium(2+) [mitochondrion]
   Genes: (Vdac3 or Vdac1 or Vdac2) and Mcub and Mcu and Micu1 and Micu2

258. Pi, calcium cotransport (Pit4)
   phosphate [cytosol] + calcium [cytosol] -> phosphate [mitochondrion] + calcium(2+) [mitochondrion]

259. Transport of 2-hydroxyglutarate, Mitochondrial (2HOGNatm)
   sodium [cytosol] + 2-hydroxyglutarate [cytosol] <-> sodium (1+) [mitochondrion] + 2-hydroxyglutarate [mitochondrion]

260. superoxide anion transport via diffusion (mitochondria) (O2Stm)
   superoxide anion [cytosol] <-> superoxide anion [mitochondrion]

261. O2 transport (diffusion) (O2tm)
   o2 [cytosol] <-> o2 [mitochondrion]

262. Octanoyl-CoA transport, diffusion (OCCOAtm)
   octenoyl coenzyme a [cytosol] -> octanoyl-coa (n-c8:0coa) [mitochondrion]

263. phosphatidylcholine flippase (PCFLOPm)
   atp c10h12n5o13p3 [cytosol] + h2o [cytosol] + phosphatidylcholine [mitochondrion] -> proton [cytosol] + phosphate [cytosol] + adp c10h12n5o10p2 [cytosol] + phosphatidylcholine [cytosol]
   Genes: (Atp8a1 or Atp8a2 or Atp8b1 or Atp8b2 or Atp8b3 or Atp8b4 or Atp9b or Atp10a or Atp10b or Atp11a or Atp11b or Atp11c) and (Tmem30a or Tmem30b)

264. phosphatidylethanolamine scramblase (PE_HStm)
   phosphatidylethanolamine [cytosol] <-> phosphatidylethanolamine [mitochondrion]

265. phosphatidylethanolamine flippase (PEFLIPm)
   atp c10h12n5o13p3 [cytosol] + h2o [cytosol] + phosphatidylethanolamine [cytosol] -> proton [cytosol] + phosphate [cytosol] + adp c10h12n5o10p2 [cytosol] + phosphatidylethanolamine [mitochondrion]
   Genes: (Atp8a2 and Tmem30a) or (Atp8b1 and Tmem30a) or (Atp8a1 and Tmem30a) or (Atp8b1 and Tmem30b) or (Atp8a1 and Tmem30b)

266. Heme transport to cytosol via ABC system (PHEMEtabc)
   atp c10h12n5o13p3 [cytosol] + h2o [cytosol] + protoheme c34h30fen4o4 [mitochondrion] -> proton [cytosol] + phosphate [cytosol] + adp c10h12n5o10p2 [cytosol] + protoheme c34h30fen4o4 [cytosol]
   Genes: Abcb7

267. Heme transport to cytosol (PHEMEtm)
   protoheme c34h30fen4o4 [mitochondrion] <-> protoheme c34h30fen4o4 [cytosol]

268. Transport of Phenylpyruvate via Proton Symport, Mitochondrial (PHPYRtm)
   proton [mitochondrion] + phenylpyruvate [mitochondrion] <-> proton [cytosol] + phenylpyruvate [cytosol]
   Genes: Mpc1 or Mpc2

269. phosphate transporter, mitochondrial (PIt2m)
   proton [cytosol] + phosphate [cytosol] <-> proton [mitochondrion] + phosphate [mitochondrion]
   Genes: Slc25a3

270. Postulated transport reaction (PostulatedtRXN20)
   9-octadecenoyl-coa; cis-9-octadecenoyl-coa [cytosol] <-> 9-octadecenoyl-coa; cis-9-octadecenoyl-coa [mitochondrion]

271. Propionate transport, diffusion (PPAtm)
   propionate (n-c3:0) [cytosol] -> propionate (n-c3:0) [mitochondrion]

272. diphopshate transporter, mitochondrial (PPItm)
   diphosphate [cytosol] <-> diphosphate [mitochondrion]

273. pregnenolone intracellular transport (PRGNLONEtm)
   pregnenolone [cytosol] <-> pregnenolone [mitochondrion]

274. L-proline transport, mitochondrial (PROtm)
   l-proline [cytosol] <-> l-proline [mitochondrion]

275. Facilitated diffusion (r0911)
   l-glutamate(1-) [mitochondrion] + l-proline [cytosol] <-> l-glutamate(1-) [cytosol] + l-proline [mitochondrion]

276. aspartate-glutamate mitochondrial shuttle (ASPGLUm)
   proton [cytosol] + l-aspartate(1-) [mitochondrion] + l-glutamate(1-) [cytosol] <-> l-aspartate(1-) [cytosol] + proton [mitochondrion] + l-glutamate(1-) [mitochondrion]
   Genes: Slc25a12 or Slc25a13

277. cysteinesulfinate-aspartate mitochondrial shuttle (3SALAASPm)
   l-aspartate(1-) [cytosol] + 3-sulfino-l-alanine [mitochondrion] <-> l-aspartate(1-) [mitochondrion] + 3-sulfino-l-alanine [cytosol]
   Genes: Slc25a13 or Slc25a12

278. L-glutamate reversible transport via proton symport, mitochondrial (GLUt2m)
   proton [cytosol] + l-glutamate(1-) [cytosol] <-> proton [mitochondrion] + l-glutamate(1-) [mitochondrion]
   Genes: Slc25a18 or Slc25a22

279. HMR 3864 (HMR_3864)
   proton [cytosol] + l-glutamate(1-) [cytosol] + 3-sulfino-l-alanine [mitochondrion] -> proton [mitochondrion] + l-glutamate(1-) [mitochondrion] + 3-sulfino-l-alanine [cytosol]
   Genes: Slc25a13 or Slc25a12

280. phosphatidylserine flippase (PSFLIPm)
   atp c10h12n5o13p3 [cytosol] + h2o [cytosol] + phosphatidylserine [cytosol] -> proton [cytosol] + phosphate [cytosol] + adp c10h12n5o10p2 [cytosol] + phosphatidylserine [mitochondrion]
   Genes: Atp8a2 or Atp10a or Atp8a1

281. Sarcosine transport (mitochondrial) (SARCStm)
   sarcosine c3h7no2 [cytosol] <-> sarcosine c3h7no2 [mitochondrion]

282. SameRxns016
   octadecenoate (n-c18:1); cis-9-octadecenoate [mitochondrion] <-> octadecenoate (n-c18:1) [extracellular space]

283. SameRxns017
   behenate, docosanoate [mitochondrion] <-> behenate, docosanoate [extracellular space]

284. SameRxns019
   adenosylcobalamin [mitochondrion] <-> adenosylcobalamin [extracellular space]

285. SameRxns021
   clupanodonyl coa [mitochondrion] <-> clupanodonyl coa [cytosol]

286. SameRxns023
   hexacosanoyl-coa (n-c26:0coa) [mitochondrion] <-> hexacosanoyl coa n c260coa c47h82n7o17p3s [cytosol]

287. SameRxns024
   lignocerate; tetracosanoic acid [mitochondrion] <-> lignoceric acid [cytosol]

288. SameRxns026
   nervonyl coa; (z)-tetracos-15-enoyl coa [mitochondrion] <-> nervonyl coenzyme a [cytosol]

289. SameRxns029
   tetracosapentaenoyl coenzyme a, n-3 [mitochondrion] <-> tetracosapentaenoyl coenzyme a, n-3 [cytosol]

290. SameRxns030
   tetracosatetraenoyl coenzyme a [mitochondrion] <-> tetracosatetraenoyl coenzyme a [cytosol]

291. SameRxns032
   octadecanoate (n-c18:0) [mitochondrion] <-> octadecanoate (n-c18:0) [extracellular space]

292. SameRxns033
   arachidate [mitochondrion] <-> arachidic acid [extracellular space]

293. SameRxns046
   hydroxypyruvate [mitochondrion] <-> hydroxypyruvate [cytosol]

294. SameRxns088
   nmn c11h14n2o8p [mitochondrion] <-> nmn c11h14n2o8p [cytosol]

295. SameRxns090
   nicotinate d-ribonucleotide [mitochondrion] <-> nicotinate d-ribonucleotide [cytosol]

296. SameRxns091
   deamino-nad+ [mitochondrion] <-> deamino-nad+ [cytosol]

297. SameRxns100
   didp; 2'-deoxyinosine-5'-diphosphate(3-) [mitochondrion] <-> didp; 2'-deoxyinosine-5'-diphosphate(3-) [cytosol]

298. SameRxns101
   ditp(4-) [mitochondrion] <-> ditp(4-) [cytosol]

299. SameRxns102
   idp(3-) [mitochondrion] <-> idp c10h11n4o11p2 [cytosol]

300. SameRxns104
   gmp(3-) [mitochondrion] <-> gmp c10h12n5o8p [cytosol]

301. SameRxns105
   IMP [mitochondrion] <-> imp c10h11n4o8p [extracellular space]

302. Thiocyanate transport via diffusion (mitochondrial) (TCYNTtm)
   thiocyanate [mitochondrion] -> thiocyanate [cytosol]

303. Transport of 7Z, 10Z-Hexadecadienoic Acid into Cytosol (THEXDDtm)
   proton [cytosol] + 7z,10z-hexadecadienoic acid [mitochondrion] -> proton [mitochondrion] + 7z,10z-hexadecadienoic acid [cytosol]
   Genes: Ucp1

304. 5,6,7,8-Tetrahydrofolate transport, diffusion, mitochondrial (THFtm)
   5,6,7,8-tetrahydrofolate [cytosol] <-> 5,6,7,8-tetrahydrofolate [mitochondrion]

305. Thiamine monophosphate transport, mitochondrial (THMMPtm)
   h2o [mitochondrion] + thiamin monophosphate [cytosol] <-> h2o [cytosol] + thiamin monophosphate [mitochondrion]

306. Thiamine diphosphate transport in via anion antiport, mitochondria (THMPPtm)
   2 h2o [mitochondrion] + thiamine diphosphate [cytosol] -> 2 h2o [cytosol] + thiamine diphosphate [mitochondrion]
   Genes: Slc25a19

307. Thiamine transport in via proton symport, mitochondrial (THMt2m)
   proton [cytosol] + thiamin [cytosol] -> proton [mitochondrion] + thiamin [mitochondrion]

308. thymd transport (THYMDtm)
   thymidine c10h14n2o5 [cytosol] <-> thymidine c10h14n2o5 [mitochondrion]
   Genes: LOC100754792

309. Uridine facilitated transport in mitochondria (Uritm)
   uridine [cytosol] <-> uridine [mitochondrion]
   Genes: LOC100754792

310. UTP diffusion in mitochondrion (UTPtm)
   Uridine 5'-triphosphate [cytosol] <-> Uridine 5'-triphosphate [mitochondrion]
   Genes: Slc25a36

311. Valine reversible mitochondrial transport (VALt5m)
   l-valine [cytosol] <-> l-valine [mitochondrion]

312. 27 hydroxy cholesterol transport (XOL27OHtm)
   27-hydroxycholesterol [endoplasmic reticulum] <-> 27-hydroxycholesterol [mitochondrion]

313. lipid, flip-flop intracellular transport (XOL7AH2tm)
   3alpha,7alpha-dihydroxy-5beta-cholestane [cytosol] <-> 3alpha,7alpha-dihydroxy-5beta-cholestane [mitochondrion]

314. lipid, flip-flop intracellular transport (XOLTRIOLtm)
   3alpha,7alpha,12alpha-trihydroxy-5beta-cholestane [cytosol] <-> 3alpha,7alpha,12alpha-trihydroxy-5beta-cholestane [mitochondrion]

315. transport of ubiquinol into cytosol (q10h2tc)
   ubiquinol-10 [mitochondrion] <-> ubiquinol-10 [cytosol]

316. transport of ubiquinone into mitochondria (q10tm)
   ubiquinone-10 [cytosol] <-> ubiquinone-10 [mitochondrion]

317. GTP/GDP transport, mitochondrial (r0801)
   gtp c10h12n5o14p3 [cytosol] + gdp c10h12n5o11p2 [mitochondrion] <-> gdp c10h12n5o11p2 [cytosol] + gtp c10h12n5o14p3 [mitochondrion]

318. Free diffusion (r0838)
   ammonium [cytosol] <-> ammonium [mitochondrion]

319. Active transport (r0907)
   putrescine [mitochondrion] <-> putrescine [cytosol]

320. Postulated transport reaction (r0921)
   thymine c5h6n2o2 [cytosol] -> thymine c5h6n2o2 [mitochondrion]

321. Postulated transport reaction (r0926)
   3-phospho-d-glycerate [mitochondrion] -> 3-phospho-d-glycerate [cytosol]

322. Free diffusion (r0941)
   bicarbonate [cytosol] <-> bicarbonate [mitochondrion]

323. dGMP transport (Facilitated diffusion) (r0950)
   dgmp c10h12n5o7p [mitochondrion] -> dgmp c10h12n5o7p [cytosol]

324. Folate facilitated diffusion, mitochondrial (r0962)
   folate [cytosol] -> folate [mitochondrion]
   Genes: Slc25a32

325. Facilitated diffusion (r0973)
   pantetheine [mitochondrion] <-> pantetheine [cytosol]

326. 5,6-dihydrothymine facilitated diffusion, mitochondrial (r0975)
   5,6-dihydrothymine [mitochondrion] -> 5,6-dihydrothymine [cytosol]

327. Postulated transport reaction (r1020)
   3alpha,7alpha,26-trihydroxy-5beta-cholestane [mitochondrion] <-> 3alpha,7alpha,26-trihydroxy-5beta-cholestane [cytosol]

328. Tyrosine Vesicular transport (r1078)
   l-tyrosine [cytosol] -> l-tyrosine [mitochondrion]

329. dTMP facilitated diffusion, mitochondrial (r1117)
   dtmp c10h13n2o8p [cytosol] <-> dtmp c10h13n2o8p [mitochondrion]

330. Postulated transport reaction (r1291)
   propanoyl-coa [cytosol] <-> propanoyl-coa [mitochondrion]

331. Transport reaction (r1434)
   l-alanine [cytosol] -> l-alanine [mitochondrion]

332. Transport reaction (r1435)
   l-serine [cytosol] <-> l-serine [mitochondrion]

333. Transport reaction (r1437)
   l-cysteine [cytosol] -> l-cysteine [mitochondrion]

334. Transport reaction (r1440)
   l-threonine [cytosol] -> l-threonine [mitochondrion]

335. Postulated transport reaction (r1467)
   octadecenoyl-coa (n-c18:1coa) [cytosol] <-> octadecenoyl-coa (n-c18:1coa) [mitochondrion]

336. Postulated transport reaction (r1468)
   hexadec-2-enoyl-CoA [cytosol] <-> hexadec-2-enoyl-CoA [mitochondrion]

337. Postulated transport reaction (r2539)
   l 2 aminoadipate 6 semialdehyde c6h11no3 [cytosol] + l 2 aminoadipate c6h10no4 [mitochondrion] <-> l 2 aminoadipate 6 semialdehyde c6h11no3 [mitochondrion] + l 2 aminoadipate c6h10no4 [cytosol]

338. Transport of 13'-carboxy-alpha-tocotrienol, mitochondrial (CE7145)
   13'-carboxy-alpha-tocotrienol [endoplasmic reticulum] <-> 13'-carboxy-alpha-tocotrienol [mitochondrion]

339. Transport of trans-vaccenate, mitochondrial (VACC)
   trans-vaccenate [peroxisome] <-> trans-vaccenate [mitochondrion]

340. Transport of cervonic acid, mitochondrial (CRVNC)
   cervonic acid, c22:6 n-3 [peroxisome] <-> cervonic acid, c22:6 n-3 [mitochondrion]

341. Transport of c8:1fatty acyl-carnitine, mitochondrial (C184CRN)
   c8:1fatty acyl-carnitine, derived from c18:4 [peroxisome] <-> c8:1fatty acyl-carnitine, derived from c18:4 [mitochondrion]

342. Transport of 5beta-cholestan-3alpha,7alpha,12alpha,24(s)-tetrol, mitochondrial (5B471224ATtm)
   5beta-cholestan-3alpha,7alpha,12alpha,24(s)-tetrol [cytosol] <-> 5beta-cholestan-3alpha,7alpha,12alpha,24(s)-tetrol [mitochondrion]

343. Transport of 5beta-cholestane-3alpha,7alpha,24-triol, mitochondrial (5B3724Ttm)
   5beta-cholestane-3alpha,7alpha,24-triol [cytosol] <-> 5beta-cholestane-3alpha,7alpha,24-triol [mitochondrion]

344. Transport of tetrahca, mitochondrial (TETRAHCAtm)
   tetrahca [cytosol] <-> tetrahca [mitochondrion]

345. Transport of 3,7,24thca, mitochondrial (3724THCAtm)
   3,7,24thca [cytosol] <-> 3,7,24thca [mitochondrion]

346. HMR 8505 (HMR_8505)
   (s)-lactaldehyde [cytosol] <-> (s)-lactaldehyde [mitochondrion]

347. HMR 8510 (HMR_8510)
   (r)-s-lactoylglutathionate(1-) [cytosol] <-> (r)-s-lactoylglutathionate(1-) [mitochondrion]

348. HMR_8562
   indole 3 acetaldehyde c10h9no [cytosol] <-> indole 3 acetaldehyde c10h9no [mitochondrion]

349. Transport of Phosphatidyl Glycerol Phosphate, Mitochondrial (PGP_cho_tm)
   phosphatidyl glycerol phosphate [mitochondrion] <-> phosphatidyl glycerol phosphate [cytosol]

350. Transport of Phosphatidylglycerol, Endoplasmatic Reticulum (PGLYCtm)
   phosphatidylglycerol(1-) [mitochondrion] <-> phosphatidylglycerol(1-) [cytosol]

351. HMR 0587 (HMR_0587)
   cardiolipin [cytosol] <-> cardiolipin [mitochondrion]

352. HMR_6431
   13'-carboxy-alpha-tocotrienol [cytosol] -> 13'-carboxy-alpha-tocotrienol [mitochondrion]

353. arginine mitochondrial transport via ornithine carrier (ARGtm)
   l-argininium(1+) [cytosol] + proton [mitochondrion] <-> proton [cytosol] + l-argininium(1+) [mitochondrion]
   Genes: Slc25a15

354. Mitochondrial Carrier (MC) TCDB:2.A.29.19.1 (r2399)
   proton [cytosol] + l-argininium(1+) [mitochondrion] + l-lysinium(1+) [cytosol] -> l-argininium(1+) [cytosol] + proton [mitochondrion] + l-lysinium(1+) [mitochondrion]
   Genes: LOC100758204

355. Mitochondrial Carrier (MC) TCDB:2.A.29.19.1 (r2395)
   l-argininium(1+) [cytosol] + proton [cytosol] + l-lysinium(1+) [mitochondrion] -> proton [mitochondrion] + l-argininium(1+) [mitochondrion] + l-lysinium(1+) [cytosol]
   Genes: LOC100758204

356. Mitochondrial Carrier (MC) TCDB:2.A.29.19.1 (r2400)
   proton [cytosol] + l-argininium(1+) [mitochondrion] + ornithine [cytosol] -> l-argininium(1+) [cytosol] + proton [mitochondrion] + ornithine [mitochondrion]
   Genes: LOC100758204

357. Mitochondrial Carrier (MC) TCDB:2.A.29.19.1 (r2404)
   l-argininium(1+) [cytosol] + proton [cytosol] + ornithine [mitochondrion] -> proton [mitochondrion] + l-argininium(1+) [mitochondrion] + ornithine [cytosol]
   Genes: LOC100758204

358. Mitochondrial Carrier (MC) TCDB:2.A.29.19.1 (r2401)
   proton [cytosol] + l-argininium(1+) [mitochondrion] + l-histidine [cytosol] -> l-argininium(1+) [cytosol] + proton [mitochondrion] + l-histidine [mitochondrion]
   Genes: LOC100758204

359. Mitochondrial Carrier (MC) TCDB:2.A.29.19.1 (r2407)
   l-argininium(1+) [cytosol] + proton [cytosol] + l-histidine [mitochondrion] -> proton [mitochondrion] + l-argininium(1+) [mitochondrion] + l-histidine [cytosol]
   Genes: LOC100758204

360. Mitochondrial Carrier (MC) TCDB:2.A.29.19.1 (r2402)
   l-citrulline [cytosol] + proton [cytosol] + l-argininium(1+) [mitochondrion] -> l-argininium(1+) [cytosol] + proton [mitochondrion] + l-citrulline [mitochondrion]
   Genes: LOC100758204

361. Mitochondrial Carrier (MC) TCDB:2.A.29.19.1 (r2411)
   l-argininium(1+) [cytosol] + proton [cytosol] + l-citrulline [mitochondrion] -> l-citrulline [cytosol] + proton [mitochondrion] + l-argininium(1+) [mitochondrion]
   Genes: LOC100758204

362. citrulline mitochondrial transport via proton antiport (CITRt2m)
   proton [cytosol] + l-citrulline [mitochondrion] <-> l-citrulline [cytosol] + proton [mitochondrion]
   Genes: Slc25a15

363. citrulline mitochondrial transport via proton antiport (CITRtm)
   l-citrulline [mitochondrion] <-> l-citrulline [cytosol]
   Genes: Slc25a15

364. ornithine mitochondrial transport exchange with citrulline (ORNt4m)
   l-citrulline [cytosol] + proton [cytosol] + ornithine [mitochondrion] <-> proton [mitochondrion] + ornithine [cytosol] + l-citrulline [mitochondrion]
   Genes: Slc25a15 or LOC100758204

365. Citruline/ornithine carrier, mitochondrial (r0947)
   l-citrulline [cytosol] + ornithine [mitochondrion] <-> ornithine [cytosol] + l-citrulline [mitochondrion]
   Genes: LOC100758204

366. Mitochondrial Carrier (MC) TCDB:2.A.29.19.1 (r2410)
   proton [cytosol] + l-lysinium(1+) [cytosol] + l-citrulline [mitochondrion] -> l-citrulline [cytosol] + proton [mitochondrion] + l-lysinium(1+) [mitochondrion]
   Genes: LOC100758204

367. Mitochondrial Carrier (MC) TCDB:2.A.29.19.1 (r2398)
   l-citrulline [cytosol] + proton [cytosol] + l-lysinium(1+) [mitochondrion] -> proton [mitochondrion] + l-lysinium(1+) [cytosol] + l-citrulline [mitochondrion]
   Genes: LOC100758204

368. Mitochondrial Carrier (Mc) Tcdb:2.A.29.19.1 (r2412)
   proton [cytosol] + ornithine [cytosol] + l-citrulline [mitochondrion] -> l-citrulline [cytosol] + proton [mitochondrion] + ornithine [mitochondrion]
   Genes: LOC100758204

369. Mitochondrial Carrier (MC) TCDB:2.A.29.19.1 (r2409)
   l-citrulline [cytosol] + proton [cytosol] + l-histidine [mitochondrion] -> proton [mitochondrion] + l-histidine [cytosol] + l-citrulline [mitochondrion]
   Genes: LOC100758204

370. Histidine mitochondrial Carrier (MC) TCDB:2.A.29.19.1 (r1427)
   proton [cytosol] + l-histidine [cytosol] -> proton [mitochondrion] + l-histidine [mitochondrion]
   Genes: LOC100758204

371. Mitochondrial Carrier (MC) TCDB:2.A.29.19.1 (r2406)
   proton [cytosol] + l-lysinium(1+) [cytosol] + l-histidine [mitochondrion] -> proton [mitochondrion] + l-histidine [cytosol] + l-lysinium(1+) [mitochondrion]
   Genes: LOC100758204

372. Mitochondrial Carrier (MC) TCDB:2.A.29.19.1 (r2397)
   proton [cytosol] + l-histidine [cytosol] + l-lysinium(1+) [mitochondrion] -> proton [mitochondrion] + l-lysinium(1+) [cytosol] + l-histidine [mitochondrion]
   Genes: LOC100758204

373. Mitochondrial Carrier (MC) TCDB:2.A.29.19.1 (r2408)
   proton [cytosol] + ornithine [cytosol] + l-histidine [mitochondrion] -> proton [mitochondrion] + l-histidine [cytosol] + ornithine [mitochondrion]
   Genes: LOC100758204

374. Mitochondrial Carrier (MC) TCDB:2.A.29.19.1 (r2405)
   proton [cytosol] + l-histidine [cytosol] + ornithine [mitochondrion] -> proton [mitochondrion] + ornithine [cytosol] + l-histidine [mitochondrion]
   Genes: LOC100758204

375. Mitochondrial Carrier (MC) TCDB:2.A.29.19.1 (r2416)
   proton [cytosol] + l-histidine [mitochondrion] -> proton [mitochondrion] + l-histidine [cytosol]
   Genes: LOC100758204

376. ornithine mitochondrial transport via proton antiport (ORNt3m)
   proton [cytosol] + ornithine [mitochondrion] <-> proton [mitochondrion] + ornithine [cytosol]
   Genes: Slc25a15

377. Mitochondrial Carrier (MC) TCDB:2.A.29.19.1 (r2396)
   proton [cytosol] + ornithine [cytosol] + l-lysinium(1+) [mitochondrion] -> proton [mitochondrion] + l-lysinium(1+) [cytosol] + ornithine [mitochondrion]
   Genes: LOC100758204

378. Lysine mitochondrial transport via ornithine carrier (LYStm)
   proton [mitochondrion] + l-lysinium(1+) [cytosol] <-> proton [cytosol] + l-lysinium(1+) [mitochondrion]
   Genes: Slc25a15

379. Mitochondrial Carrier (MC) TCDB:2.A.29.19.1 (r2403)
   proton [cytosol] + l-lysinium(1+) [cytosol] + ornithine [mitochondrion] -> proton [mitochondrion] + ornithine [cytosol] + l-lysinium(1+) [mitochondrion]
   Genes: LOC100758204

380. dADP transport via dCDP antiport (DNDPt10m)
   dadp c10h12n5o9p2 [cytosol] + dcdp c9h12n3o10p2 [mitochondrion] <-> dadp c10h12n5o9p2 [mitochondrion] + dcdp c9h12n3o10p2 [cytosol]
   Genes: Slc25a19

381. dADP transport via dGDP antiport (DNDPt11m)
   dadp c10h12n5o9p2 [cytosol] + dgdp c10h12n5o10p2 [mitochondrion] <-> dgdp c10h12n5o10p2 [cytosol] + dadp c10h12n5o9p2 [mitochondrion]
   Genes: Slc25a19

382. dUTP transport via dADP antiport (DNDPt40m)
   dadp c10h12n5o9p2 [mitochondrion] + dutp c9h11n2o14p3 [cytosol] -> dadp c10h12n5o9p2 [cytosol] + dutp c9h11n2o14p3 [mitochondrion]
   Genes: Slc25a19

383. dADP transport via ADP antiport (DNDPt12m)
   adp c10h12n5o10p2 [mitochondrion] + dadp c10h12n5o9p2 [cytosol] -> adp c10h12n5o10p2 [cytosol] + dadp c10h12n5o9p2 [mitochondrion]
   Genes: Slc25a19

384. dTTP transport via dADP antiport (DNDPt49m)
   dadp c10h12n5o9p2 [mitochondrion] + dttp c10h13n2o14p3 [cytosol] -> dadp c10h12n5o9p2 [cytosol] + dttp c10h13n2o14p3 [mitochondrion]
   Genes: Slc25a19

385. dADP transport via ATP antiport (DNDPt13m)
   atp c10h12n5o13p3 [mitochondrion] + dadp c10h12n5o9p2 [cytosol] -> atp c10h12n5o13p3 [cytosol] + dadp c10h12n5o9p2 [mitochondrion]
   Genes: Slc25a19

386. dCTP transport via dADP antiport (DNDPt54m)
   dctp c9h12n3o13p3 [cytosol] + dadp c10h12n5o9p2 [mitochondrion] -> dadp c10h12n5o9p2 [cytosol] + dctp c9h12n3o13p3 [mitochondrion]
   Genes: Slc25a19

387. dADP transport via dUDP antiport (DNDPt8m)
   dadp c10h12n5o9p2 [cytosol] + dudp c9h11n2o11p2 [mitochondrion] <-> dadp c10h12n5o9p2 [mitochondrion] + dudp c9h11n2o11p2 [cytosol]
   Genes: Slc25a19

388. dGTP transport via dADP antiport (DNDPt59m)
   dgtp c10h12n5o13p3 [cytosol] + dadp c10h12n5o9p2 [mitochondrion] -> dadp c10h12n5o9p2 [cytosol] + dgtp c10h12n5o13p3 [mitochondrion]
   Genes: Slc25a19

389. dADP transport via dTDP antiport (DNDPt9m)
   dadp c10h12n5o9p2 [cytosol] + dtdp c10h13n2o11p2 [mitochondrion] <-> dadp c10h12n5o9p2 [mitochondrion] + dtdp c10h13n2o11p2 [cytosol]
   Genes: Slc25a19

390. dATP transport via dADP antiport (DNDPt7m)
   datp c10h12n5o12p3 [cytosol] + dadp c10h12n5o9p2 [mitochondrion] -> dadp c10h12n5o9p2 [cytosol] + datp c10h12n5o12p3 [mitochondrion]
   Genes: Slc25a19

391. dUDP transport via dTDP antiport (DNDPt14m)
   dtdp c10h13n2o11p2 [mitochondrion] + dudp c9h11n2o11p2 [cytosol] <-> dtdp c10h13n2o11p2 [cytosol] + dudp c9h11n2o11p2 [mitochondrion]
   Genes: Slc25a19

392. dTDP transport via ATP antiport (DNDPt20m)
   atp c10h12n5o13p3 [mitochondrion] + dtdp c10h13n2o11p2 [cytosol] -> atp c10h12n5o13p3 [cytosol] + dtdp c10h13n2o11p2 [mitochondrion]
   Genes: Slc25a19

393. dTDP transport via dGTP antiport (DNDPt23m)
   dgdp c10h12n5o10p2 [mitochondrion] + dtdp c10h13n2o11p2 [cytosol] <-> dgdp c10h12n5o10p2 [cytosol] + dtdp c10h13n2o11p2 [mitochondrion]
   Genes: Slc25a19

394. dUDP transport via dGDP antiport (DNDPt15m)
   dgdp c10h12n5o10p2 [mitochondrion] + dudp c9h11n2o11p2 [cytosol] <-> dgdp c10h12n5o10p2 [cytosol] + dudp c9h11n2o11p2 [mitochondrion]
   Genes: Slc25a19

395. dCDP transport via dGDP antiport (DNDPt28m)
   dcdp c9h12n3o10p2 [cytosol] + dgdp c10h12n5o10p2 [mitochondrion] <-> dgdp c10h12n5o10p2 [cytosol] + dcdp c9h12n3o10p2 [mitochondrion]
   Genes: Slc25a19

396. dUDP transport via dCDP antiport (DNDPt17m)
   dcdp c9h12n3o10p2 [mitochondrion] + dudp c9h11n2o11p2 [cytosol] <-> dcdp c9h12n3o10p2 [cytosol] + dudp c9h11n2o11p2 [mitochondrion]
   Genes: Slc25a19

397. dTDP transport via dCDP antiport (DNDPt25m)
   dcdp c9h12n3o10p2 [mitochondrion] + dtdp c10h13n2o11p2 [cytosol] <-> dcdp c9h12n3o10p2 [cytosol] + dtdp c10h13n2o11p2 [mitochondrion]
   Genes: Slc25a19

398. dCDP transport via ADP antiport (DNDPt30m)
   adp c10h12n5o10p2 [mitochondrion] + dcdp c9h12n3o10p2 [cytosol] -> adp c10h12n5o10p2 [cytosol] + dcdp c9h12n3o10p2 [mitochondrion]
   Genes: Slc25a19

399. dATP transport via dCDP antiport (DNDPt3m)
   datp c10h12n5o12p3 [cytosol] + dcdp c9h12n3o10p2 [mitochondrion] -> datp c10h12n5o12p3 [mitochondrion] + dcdp c9h12n3o10p2 [cytosol]
   Genes: Slc25a19

400. dCDP transport via ATP antiport (DNDPt31m)
   atp c10h12n5o13p3 [mitochondrion] + dcdp c9h12n3o10p2 [cytosol] -> atp c10h12n5o13p3 [cytosol] + dcdp c9h12n3o10p2 [mitochondrion]
   Genes: Slc25a19

401. dUTP transport via dCDP antiport (DNDPt41m)
   dcdp c9h12n3o10p2 [mitochondrion] + dutp c9h11n2o14p3 [cytosol] -> dcdp c9h12n3o10p2 [cytosol] + dutp c9h11n2o14p3 [mitochondrion]
   Genes: Slc25a19

402. dTTP transport via dCDP antiport (DNDPt50m)
   dcdp c9h12n3o10p2 [mitochondrion] + dttp c10h13n2o14p3 [cytosol] -> dcdp c9h12n3o10p2 [cytosol] + dttp c10h13n2o14p3 [mitochondrion]
   Genes: Slc25a19

403. dCTP transport via dCDP antiport (DNDPt51m)
   dctp c9h12n3o13p3 [cytosol] + dcdp c9h12n3o10p2 [mitochondrion] -> dctp c9h12n3o13p3 [mitochondrion] + dcdp c9h12n3o10p2 [cytosol]
   Genes: Slc25a19

404. dGTP transport via dCDP antiport (DNDPt63m)
   dgtp c10h12n5o13p3 [cytosol] + dcdp c9h12n3o10p2 [mitochondrion] -> dgtp c10h12n5o13p3 [mitochondrion] + dcdp c9h12n3o10p2 [cytosol]
   Genes: Slc25a19

405. dUTP transport via dTDP antiport (DNDPt37m)
   dtdp c10h13n2o11p2 [mitochondrion] + dutp c9h11n2o14p3 [cytosol] -> dtdp c10h13n2o11p2 [cytosol] + dutp c9h11n2o14p3 [mitochondrion]
   Genes: Slc25a19

406. dTDP transport via ADP antiport (DNDPt21m)
   adp c10h12n5o10p2 [mitochondrion] + dtdp c10h13n2o11p2 [cytosol] -> adp c10h12n5o10p2 [cytosol] + dtdp c10h13n2o11p2 [mitochondrion]
   Genes: Slc25a19

407. dTTP transport via dTDP antiport (DNDPt47m)
   dtdp c10h13n2o11p2 [mitochondrion] + dttp c10h13n2o14p3 [cytosol] -> dtdp c10h13n2o11p2 [cytosol] + dttp c10h13n2o14p3 [mitochondrion]
   Genes: Slc25a19

408. dATP transport via dTDP antiport (DNDPt5m)
   datp c10h12n5o12p3 [cytosol] + dtdp c10h13n2o11p2 [mitochondrion] -> datp c10h12n5o12p3 [mitochondrion] + dtdp c10h13n2o11p2 [cytosol]
   Genes: Slc25a19

409. dGTP transport via dTDP antiport (DNDPt61m)
   dgtp c10h12n5o13p3 [cytosol] + dtdp c10h13n2o11p2 [mitochondrion] -> dgtp c10h12n5o13p3 [mitochondrion] + dtdp c10h13n2o11p2 [cytosol]
   Genes: Slc25a19

410. dUTP transport via dUDP antiport (DNDPt38m)
   dudp c9h11n2o11p2 [mitochondrion] + dutp c9h11n2o14p3 [cytosol] -> dudp c9h11n2o11p2 [cytosol] + dutp c9h11n2o14p3 [mitochondrion]
   Genes: Slc25a19

411. dUDP transport via ADP antiport (DNDPt18m)
   adp c10h12n5o10p2 [mitochondrion] + dudp c9h11n2o11p2 [cytosol] -> adp c10h12n5o10p2 [cytosol] + dudp c9h11n2o11p2 [mitochondrion]
   Genes: Slc25a19

412. dTTP transport via dUDP antiport (DNDPt46m)
   dudp c9h11n2o11p2 [mitochondrion] + dttp c10h13n2o14p3 [cytosol] -> dudp c9h11n2o11p2 [cytosol] + dttp c10h13n2o14p3 [mitochondrion]
   Genes: Slc25a19

413. dUDP transport via ATP antiport (DNDPt19m)
   atp c10h12n5o13p3 [mitochondrion] + dudp c9h11n2o11p2 [cytosol] -> atp c10h12n5o13p3 [cytosol] + dudp c9h11n2o11p2 [mitochondrion]
   Genes: Slc25a19

414. dATP transport via dUDP antiport (DNDPt4m)
   datp c10h12n5o12p3 [cytosol] + dudp c9h11n2o11p2 [mitochondrion] -> datp c10h12n5o12p3 [mitochondrion] + dudp c9h11n2o11p2 [cytosol]
   Genes: Slc25a19

415. dCTP transport via dUDP antiport (DNDPt52m)
   dctp c9h12n3o13p3 [cytosol] + dudp c9h11n2o11p2 [mitochondrion] -> dctp c9h12n3o13p3 [mitochondrion] + dudp c9h11n2o11p2 [cytosol]
   Genes: Slc25a19

416. dGTP transport via dUDP antiport (DNDPt60m)
   dgtp c10h12n5o13p3 [cytosol] + dudp c9h11n2o11p2 [mitochondrion] -> dgtp c10h12n5o13p3 [mitochondrion] + dudp c9h11n2o11p2 [cytosol]
   Genes: Slc25a19

417. dGDP transport via ATP antiport (DNDPt32m)
   atp c10h12n5o13p3 [mitochondrion] + dgdp c10h12n5o10p2 [cytosol] -> atp c10h12n5o13p3 [cytosol] + dgdp c10h12n5o10p2 [mitochondrion]
   Genes: Slc25a19

418. dUTP transport via dGDP antiport (DNDPt39m)
   dgdp c10h12n5o10p2 [mitochondrion] + dutp c9h11n2o14p3 [cytosol] -> dgdp c10h12n5o10p2 [cytosol] + dutp c9h11n2o14p3 [mitochondrion]
   Genes: Slc25a19

419. Mitochondrial Carrier (MC) TCDB:2.A.29.16.1 (r2425)
   adp c10h12n5o10p2 [mitochondrion] + dgdp c10h12n5o10p2 [cytosol] -> adp c10h12n5o10p2 [cytosol] + dgdp c10h12n5o10p2 [mitochondrion]
   Genes: Slc25a19

420. dTTP transport via dGDP antiport (DNDPt48m)
   dgdp c10h12n5o10p2 [mitochondrion] + dttp c10h13n2o14p3 [cytosol] -> dgdp c10h12n5o10p2 [cytosol] + dttp c10h13n2o14p3 [mitochondrion]
   Genes: Slc25a19

421. dCTP transport via dGDP antiport (DNDPt53m)
   dctp c9h12n3o13p3 [cytosol] + dgdp c10h12n5o10p2 [mitochondrion] -> dgdp c10h12n5o10p2 [cytosol] + dctp c9h12n3o13p3 [mitochondrion]
   Genes: Slc25a19

422. dGTP transport via dGDP antiport (DNDPt62m)
   dgtp c10h12n5o13p3 [cytosol] + dgdp c10h12n5o10p2 [mitochondrion] -> dgdp c10h12n5o10p2 [cytosol] + dgtp c10h12n5o13p3 [mitochondrion]
   Genes: Slc25a19

423. dATP transport via dGDP antiport (DNDPt6m)
   datp c10h12n5o12p3 [cytosol] + dgdp c10h12n5o10p2 [mitochondrion] -> dgdp c10h12n5o10p2 [cytosol] + datp c10h12n5o12p3 [mitochondrion]
   Genes: Slc25a19

424. glycerol-3-phopshate transport, cytoplasm (GLYC3Ptmc)
   glycerol 3-phosphate [mitochondrion] <-> glycerol 3-phosphate [cytosol]

425. Glycerol 3 phosphate mitochondrial transport (r2472)
   phosphate [mitochondrion] + glycerol 3-phosphate [cytosol] -> phosphate [cytosol] + glycerol 3-phosphate [mitochondrion]
   Genes: Slc37a1

426. HMR_2116
   proton [cytosol] + calciol; (+)-vitamin d3 [cytosol] <-> proton [mitochondrion] + calciol; (+)-vitamin d3 [mitochondrion]
   Genes: Fosl1

427. Vitamin D3 transport from mitochondria (VITD3tm)
   calciol; (+)-vitamin d3 [mitochondrion] <-> calciol; (+)-vitamin d3 [cytosol]
   Genes: Fosl1

428. HMR 7758 (HMR_7758)
   proton [cytosol] + choloyl-coa(4-) [cytosol] <-> proton [mitochondrion] + choloyl-coa(4-) [mitochondrion]
   Genes: Dbi

429. SameRxns006
   choloyl-coa(4-) [mitochondrion] <-> choloyl-coa(4-) [cytosol]

430. magnesium efflux, sodium dependent, mitochondria (MG2t4m)
   sodium [cytosol] + magnesium [mitochondrion] -> sodium (1+) [mitochondrion] + magnesium [cytosol]
   Genes: Slc41a3

431. magnesium transport (uniport), mitochondria (MG2tm)
   magnesium [cytosol] -> magnesium [mitochondrion]
   Genes: Mrs2

432. TCDB:2.A.1.13.5 TCDB:2.A.1.13.1 (r1155)
   proton [cytosol] + 2-oxobutanoate [cytosol] -> proton [mitochondrion] + 2-oxobutanoate [mitochondrion]
   Genes: Slc16a7 or Slc16a1

433. TCDB:2.A.1.13.5 TCDB:2.A.1.13.1 (r1454)
   proton [cytosol] + 2-oxobutanoate [mitochondrion] -> proton [mitochondrion] + 2-oxobutanoate [cytosol]
   Genes: Slc16a7 or Slc16a1

434. Transport reaction (r1455)
   proton [cytosol] + l-phenylalanine [cytosol] -> proton [mitochondrion] + l-phenylalanine [mitochondrion]

435. Transport reaction (r1456)
   proton [cytosol] + l-phenylalanine [mitochondrion] -> proton [mitochondrion] + l-phenylalanine [cytosol]